A KEGG organism pathway
Organism: Shigella flexneri 301 (serotype 2a) (Prokaryotes > Bacteria > Enterobacteria > Shigella)
The steps and any description are KEGG's general ones. This genome's genes are matched to them by orthology.

Reaction sequence 1
1. Phosphoenolpyruvate + D-Erythrose 4-phosphate => 2-Dehydro-3-deoxy-D-arabino-heptonate 7-phosphate. Phosphoenolpyruvate + D-Erythrose 4-phosphate + H2O <=> 2-Dehydro-3-deoxy-D-arabino-heptonate 7-phosphate + Orthophosphate (R01826, EC 2.5.1.54). Catalysed by 3-deoxy-7-phosphoheptulonate synthase: aroG (SF0550), aroH (SF1526), aroF (SF2661).
2. 2-Dehydro-3-deoxy-D-arabino-heptonate 7-phosphate => 3-Dehydroquinate. 2-Dehydro-3-deoxy-D-arabino-heptonate 7-phosphate <=> 3-Dehydroquinate + Orthophosphate (R03083, EC 4.2.3.4). Catalysed by 3-dehydroquinate synthase: aroB (SF3407).
3. 3-Dehydroquinate <=> 3-Dehydroshikimate. 3-Dehydroquinate <=> 3-Dehydroshikimate + H2O (R03084, EC 4.2.1.10). Catalysed by 3-dehydroquinate dehydratase I: aroD (SF1723).
4. 3-Dehydroshikimate <=> Shikimate. Shikimate + NADP+ <=> 3-Dehydroshikimate + NADPH + H+ (R02413, EC 1.1.1.25, 1.1.1.282). Catalysed by shikimate dehydrogenase: aroE (SF3313); quinate/shikimate dehydrogenase: aroE (SF1722).
5. Shikimate => Shikimate 3-phosphate. ATP + Shikimate <=> ADP + Shikimate 3-phosphate (R02412, EC 2.7.1.71). Catalysed by shikimate kinase: aroL (SF0324), aroK (SF3408).
6. Shikimate 3-phosphate <=> 5-O-(1-Carboxyvinyl)-3-phosphoshikimate. Phosphoenolpyruvate + Shikimate 3-phosphate <=> Orthophosphate + 5-O-(1-Carboxyvinyl)-3-phosphoshikimate (R03460, EC 2.5.1.19). Catalysed by 3-phosphoshikimate 1-carboxyvinyltransferase: aroA (SF0903).
7. 5-O-(1-Carboxyvinyl)-3-phosphoshikimate => Chorismate. 5-O-(1-Carboxyvinyl)-3-phosphoshikimate <=> Chorismate + Orthophosphate (R01714, EC 4.2.3.5). Catalysed by chorismate synthase: aroC (SF2405).

Reaction sequence 2
1. Chorismate => Anthranilate. Chorismate + Ammonia <=> Anthranilate + Pyruvate + H2O (R00985, EC 4.1.3.27). Catalysed by anthranilate synthase component I: trpE (SF1267); anthranilate synthase/phosphoribosyltransferase: trpD (SF1266). Alternatively: Chorismate + L-Glutamine <=> Anthranilate + Pyruvate + L-Glutamate (R00986, EC 4.1.3.27). Catalysed by anthranilate synthase component I: trpE; anthranilate synthase/phosphoribosyltransferase: trpD.
2. Anthranilate <=> N-(5-Phospho-D-ribosyl)anthranilate. N-(5-Phospho-D-ribosyl)anthranilate + Diphosphate <=> Anthranilate + 5-Phospho-alpha-D-ribose 1-diphosphate (R01073, EC 2.4.2.18). Catalysed by anthranilate synthase/phosphoribosyltransferase: trpD.
3. N-(5-Phospho-D-ribosyl)anthranilate <=> 1-(2-Carboxyphenylamino)-1-deoxy-D-ribulose 5-phosphate (R03509, EC 5.3.1.24). Catalysed by indole-3-glycerol phosphate synthase / phosphoribosylanthranilate isomerase: trpC (SF1265).
4. 1-(2-Carboxyphenylamino)-1-deoxy-D-ribulose 5-phosphate <=> Indoleglycerol phosphate. 1-(2-Carboxyphenylamino)-1-deoxy-D-ribulose 5-phosphate <=> Indoleglycerol phosphate + CO2 + H2O (R03508, EC 4.1.1.48). Catalysed by indole-3-glycerol phosphate synthase / phosphoribosylanthranilate isomerase: trpC.
5. Indoleglycerol phosphate <=> L-Tryptophan. L-Serine + Indoleglycerol phosphate <=> L-Tryptophan + D-Glyceraldehyde 3-phosphate + H2O (R02722, EC 4.2.1.20). Catalysed by tryptophan synthase alpha chain: trpA (SF1263); tryptophan synthase beta chain: trpB (SF1264).

Reaction sequence 3
1. Chorismate <=> Prephenate (R01715, EC 5.4.99.5). Catalysed by chorismate mutase / prephenate dehydratase: pheA (SF2659); chorismate mutase / prephenate dehydrogenase: tyrA (SF2660).
2. Prephenate => Phenylpyruvate. Prephenate <=> Phenylpyruvate + H2O + CO2 (R01373, EC 4.2.1.51). Catalysed by chorismate mutase / prephenate dehydratase: pheA.
3. Phenylpyruvate <=> L-Phenylalanine. L-Phenylalanine + 2-Oxoglutarate <=> Phenylpyruvate + L-Glutamate (R00694, EC 2.6.1.1, 2.6.1.57, 2.6.1.9). Catalysed by aspartate aminotransferase: aspC (SF0925); histidinol-phosphate aminotransferase: hisC (SF2083); aromatic-amino-acid transaminase: tyrB (SF4151).

Reaction sequence 4
1. Chorismate <=> Prephenate. Reaction R01715 (pheA, tyrA), as in step 1 of reaction sequence 3.
2. Prephenate <=> 3-(4-Hydroxyphenyl)pyruvate. Prephenate + NAD+ <=> 3-(4-Hydroxyphenyl)pyruvate + CO2 + NADH + H+ (R01728, EC 1.3.1.12). Catalysed by chorismate mutase / prephenate dehydrogenase: tyrA.
3. 3-(4-Hydroxyphenyl)pyruvate <=> L-Tyrosine. L-Tyrosine + 2-Oxoglutarate <=> 3-(4-Hydroxyphenyl)pyruvate + L-Glutamate (R00734, EC 2.6.1.1, 2.6.1.57, 2.6.1.9). Catalysed by aspartate aminotransferase: aspC; histidinol-phosphate aminotransferase: hisC; aromatic-amino-acid transaminase: tyrB.

Further reactions
  Prephenate => L-Arogenate. Oxaloacetate + L-Arogenate <=> L-Aspartate + Prephenate (R01731, EC 2.6.1.57). Catalysed by aromatic-amino-acid transaminase: tyrB.
  L-Arogenate => L-Phenylalanine. L-Arogenate <=> L-Phenylalanine + H2O + CO2 (R00691, EC 4.2.1.51). Catalysed by chorismate mutase / prephenate dehydratase: pheA.
  Shikimate <=> 3-Dehydroshikimate. Shikimate + NAD+ <=> 3-Dehydroshikimate + NADH + H+ (R06847, EC 1.1.1.282). Catalysed by quinate/shikimate dehydrogenase: aroE.
  Indoleglycerol phosphate <=> Indole. Indoleglycerol phosphate <=> Indole + D-Glyceraldehyde 3-phosphate (R02340, EC 4.2.1.20). Catalysed by tryptophan synthase alpha chain: trpA; tryptophan synthase beta chain: trpB.
  Indole => L-Tryptophan. L-Serine + Indole <=> L-Tryptophan + H2O (R00674, EC 4.2.1.20). Catalysed by tryptophan synthase alpha chain: trpA; tryptophan synthase beta chain: trpB.
  Quinate <=> 3-Dehydroquinate. Quinate + NAD+ <=> 3-Dehydroquinate + NADH + H+ (R01872, EC 1.1.1.282). Catalysed by quinate/shikimate dehydrogenase: aroE.
  Quinate <=> 3-Dehydroquinate. Quinate + NADP+ <=> 3-Dehydroquinate + NADPH + H+ (R06846, EC 1.1.1.282). Catalysed by quinate/shikimate dehydrogenase: aroE.

The pathway described above: Phenylalanine, tyrosine and tryptophan biosynthesis - Shigella flexneri 301 (serotype 2a)
KEGG pathway sfl00400
Class: Metabolism > Amino acid metabolism

Modules complete in this genome
  Shikimate pathway, phosphoenolpyruvate + erythrose-4P => chorismate (M00022)
  Tryptophan biosynthesis, chorismate => tryptophan (M00023)
  Phenylalanine biosynthesis, chorismate => phenylpyruvate => phenylalanine (M00024)
  Tyrosine biosynthesis, chorismate => HPP => tyrosine (M00025)
